Exchange/demand reaction in Pseudomonas aeruginosa LESB58
Subsystem of AGORA2 Pseudomonas aeruginosa LESB58, a genome-scale metabolic model of Pseudomonas aeruginosa LESB58, version 2.01. It holds 190 reactions and 118 genes.
Reactions are grouped by the subsystem they have in other AGORA2 strains.

reaction | equation | compartment | EC | gene rule | PMID
DM_atp_c_: Demand for ATP, Cytosolic | ATP + H2O => ADP + H+ + phosphate | cytoplasm | - | - | -
dreplication: DNA replication | => DNA replication | cytoplasm | - | PLES_RS30015 and PLES_RS27560 and (WP_003097268.1 or PLES_RS00040) and PLES_RS19650 and WP_012614204.1 and PLES_RS27545 and (PLES_RS00025 or WP_003109151.1) and PLES_RS10635 and PLES_RS19640 and PLES_RS27985 and (WP_012613862.1 or PLES_RS09845) and unknown gene and PLES_RS09690 and PLES_RS10890 and PLES_RS07240 and PLES_RS09695 and PLES_RS00030 and (WP_012613528.1 or PLES_RS02940) and unknown genes and PLES_RS19625 and PLES_RS05150 and (WP_003114685.1 or PLES_RS03600 or WP_003098976.1) | -
pbiosynthesis: Protein biosynthesis | => Protein biosynthesis | cytoplasm | - | PLES_RS25460 and PLES_RS03455 and PLES_RS06400 and PLES_RS03530 and PLES_RS27990 and PLES_RS03445 and PLES_RS07250 and PLES_RS06630 and (PLES_RS04385 or PLES_RS03310) and PLES_RS03555 and PLES_RS12140 and PLES_RS06080 and PLES_RS03450 and PLES_RS03520 and PLES_RS29340 and PLES_RS03425 and PLES_RS24750 and PLES_RS10845 and PLES_RS05160 and PLES_RS24785 and PLES_RS03525 and PLES_RS03495 and PLES_RS00060 and PLES_RS03540 and unknown gene and PLES_RS07160 and PLES_RS12155 and PLES_RS03395 and PLES_RS25000 and PLES_RS27390 and PLES_RS27385 and PLES_RS12130 and PLES_RS25435 and PLES_RS09980 and PLES_RS07940 and PLES_RS03405 and PLES_RS22745 and PLES_RS03535 and PLES_RS03420 and PLES_RS25005 and PLES_RS29345 and unknown gene and PLES_RS03505 and PLES_RS22415 and PLES_RS25420 and (WP_003107057.1 or PLES_RS00110) and PLES_RS06415 and PLES_RS00065 and PLES_RS03440 and PLES_RS30655 and PLES_RS25455 and PLES_RS03470 and PLES_RS03500 and PLES_RS03575 and PLES_RS24755 and PLES_RS03480 and PLES_RS03565 and PLES_RS03400 and PLES_RS03560 and PLES_RS12945 and PLES_RS18280 and PLES_RS03490 and PLES_RS03460 and PLES_RS25010 and PLES_RS12145 and (PLES_RS03550 or PLES_RS07440) and PLES_RS27375 and PLES_RS05915 and PLES_RS03485 and PLES_RS03510 and PLES_RS26395 and PLES_RS12150 and PLES_RS03465 and PLES_RS02950 and (PLES_RS27980 or PLES_RS07435) and PLES_RS03515 and PLES_RS03475 | -
rtranscription: RNA transcription | => RNA transcription | cytoplasm | - | PLES_RS02975 and unknown gene and PLES_RS03410 and unknown gene and PLES_RS03415 and PLES_RS06410 and unknown gene and PLES_RS23510 and (PLES_RS02935 or WP_003085035.1) and PLES_RS03570 and (WP_012614717.1 or PLES_RS30650) and (WP_003095192.1 or PLES_RS26415) and PLES_RS08325 | -
Boundary reactions, cytoplasm, leaves the system: 4-Hydroxy-benzyl alcohol; 5-deoxyribose; 5-Methylthio-D-ribose; S-Adenosyl-4-methylthio-2-oxobutanoate; Sodium; Biotin; 5-Deoxyadenosine; [ThiS protein].
Boundary reactions, extracellular, both ways: 1,5-Diaminopentane; 2-Hydroxyphenylacetate; (3,4-dihydroxyphenyl)acetate; 3-Hydroxyphenylacetate; 4-Aminobutanoate; 4-hydroxyphenylacetate; 5-Aminosalicylic Acid (Mesalamine); 5-Fluorouracil; 5-Methylthioadenosine; chenodeoxycholate; Malonate; L-cysteate(1-); Acetate; N-Acetyl-5-Aminosalicylic Acid; Acetoacetate; Acetaldehyde; N-acetyl-D-glucosamine; N-Acetylisoniazid; Adenosylcobalamin; 2-Oxoglutarate; L-alanine; L-alanyl-L-aspartate; L-alanyl-L-glutamine; L-alanyl-L-glutamate; L-alanylglycine; L-alanyl-L-histidine; L-alanyl-L-leucine; L-alanyl-L-threonine; Allantoin; Arbutin; L-arginine; L-asparagine; arsenite; arsenate; L-aspartate; (R)-3-hydroxybutyrate; N(alpha)-Benzyloxycarbonyl-L-leucine; R R 2 3 Butanediol; Butyrate; butanesulfonate; benzoate; Benzamide; calcium(2+); Cob(I)alamin; Cob(II)alamin; Cadmium; L-cysteinylglycine; Choline; Cholate; Citrate; Chloride; Carbon dioxide; Co2+; cytosine; Cu2+; deoxycholic acid; glycochenodeoxycholate; 5,6-Dihydro-5-fluorouracil; 1,4-Dihydroxy-2-naphthoyl-CoA; 2-deoxy-D-ribose; Ethanolamine; ethanesulfonate; Ethanol; formaldehyde; 5-Fluorocytosine; Fe2+; Fe3+; D-Fructose; Fumarate; galactitol; D-Glucosamine; glycocholate; D-glucose; D-gluconate; L-glutamate; Glycine; Glycyl-L-asparagine; Glycyl-L-aspartate; glycine betaine; Glycerol; Glycerol 3-phosphate; Gly-Cys; Glycyl-L-glutamine; Glycyl-L-glutamate; Glycylleucine; Glycyl-L-methionine; Glycylphenylalanine; Glycylproline; Glycyl-L-tyrosine; proton; Water; Hexadecanoate (n-C16:0); hexanesulfonate; Hg2+; L-histidine; Hypoxanthine; L-isoleucine; Isethionic acid; Isoniazid; Isobutyrate, 2-Methylpropanoate; Isovalerate, 3-Methylbutanoate; potassium; D-lactate; L-lactate; L-leucine; L-lysine; L-malate; Maltose; D-Mannose; methanol; D-Methionine; L-methionine; L-methionyl-L-alanine; L-methionine-R-sulfoxide; L-Methionine Sulfoxide; magnesium; Mn2+; D-Mannitol; 3-(n-Morpholino)Propanesulfonic Acid; Menaquinone 8; methanesulfonate; Nitrogen; Nitrous oxide; Sodium; Nicotinate; Ammonium; NMN; Nitric oxide; Nitrite; Nitrate; O2; octadecanoate (n-C18:0); Ornithine; oxalate(2-); Lead; L-phenylalanine; Protoheme; hydrogenphosphate; Pimelate; (R)-Pantothenate; Propionate; Diphosphate; L-proline; Putrescine; Pyruvate; R406; R788 (Fostamatinib); D-ribose; Salicin; D-glucitol.
Boundary reactions, extracellular, both ways: L-serine; sulfate; Spermidine; Succinate; Sucrose; sulfoacetate; Taurine; taurocholate; taurochenodeoxycholate; Taurodeoxycholic acid; Thiamin; Toluene; trimethylamine; Trimethylamine N-oxide; Trehalose; L-tryptophan; thiosulfate(2-); tetradecanoate (n-C14:0); L-tyrosine; uracil; Urea; L-valine; Xanthine; Zinc.
Boundary reactions, cytoplasm, both ways: Produced biomass; Peptidoglycan polymer (n-1 subunits); Sulfur; Thiocarboxy-[ThiS protein].